Starch and sucrose metabolism - Massilia sp. YMA4
KEGG pathway masy00500
Organism: Massilia sp. YMA4 (Prokaryotes > Bacteria > Betaproteobacteria > Massilia)
Projected from a reference pathway through KEGG orthologs, so not all of it need apply to this organism.
Class: Metabolism > Carbohydrate metabolism

Reactions
  D-Glucose 1-phosphate => UDP-glucose. UTP + D-Glucose 1-phosphate <=> Diphosphate + UDP-glucose (R00289, EC 2.7.7.9). Catalysed by UTP--glucose-1-phosphate uridylyltransferase: galU (DPH57_04300); UTP---glucose-1-phosphate uridylyltransferase: DPH57_12195.
  Starch => D-Glucose 1-phosphate. Starch + Orthophosphate <=> Amylose + D-Glucose 1-phosphate (R02111, EC 2.4.1.1). Catalysed by pullulanase: DPH57_25620.
  D-Glucose 1-phosphate <=> D-Glucose 6-phosphate (R08639, EC 5.4.2.2). Catalysed by phosphoglucomutase: DPH57_25610; phosphomannomutase / phosphoglucomutase: DPH57_16175.
  D-Glucose => D-Glucose 6-phosphate. ATP + D-Glucose <=> ADP + D-Glucose 6-phosphate (R00299, EC 2.7.1.2). Catalysed by glucokinase: DPH57_13740, DPH57_25640.
  alpha,alpha-Trehalose => D-Glucose + beta-D-Glucose 1-phosphate. alpha,alpha-Trehalose + Orthophosphate <=> D-Glucose + beta-D-Glucose 1-phosphate (R02727, EC 2.4.1.64). Catalysed by alpha,alpha-trehalose phosphorylase: DPH57_21725.
  beta-D-Glucose 1-phosphate <=> D-Glucose 6-phosphate (R11310, EC 5.4.2.6). Catalysed by beta-phosphoglucomutase: pgmB (DPH57_21730).
  D-Glucose 6-phosphate <=> D-Fructose 6-phosphate (R00771, EC 5.3.1.9). Catalysed by glucose-6-phosphate isomerase: DPH57_26770.
  Cellobiose => D-Glucose. Cellobiose + H2O <=> 2 D-Glucose (R00306, EC 3.2.1.21). Catalysed by beta-glucosidase: DPH57_02900, DPH57_12575, DPH57_18280; beta-glucosidase: DPH57_07515, DPH57_18285, DPH57_25815.
  Cellulose => Cellodextrin. Cellulose + H2O <=> Cellulose + Cellodextrin (R11307, EC 3.2.1.4). Catalysed by endoglucanase: DPH57_26885.
  Cellodextrin => Cellobiose + D-Glucose. Cellodextrin + (n-2) H2O <=> (n-2) D-Glucose + Cellobiose (R02887, EC 3.2.1.21). Catalysed by beta-glucosidase: DPH57_02900, DPH57_12575, DPH57_18280; beta-glucosidase: DPH57_07515, DPH57_18285, DPH57_25815.
  Cellodextrin <=> Cellobiose (R11308, EC 3.2.1.4). Catalysed by endoglucanase: DPH57_26885.
  Starch <=> Dextrin + Maltose (R02112, EC 3.2.1.1). Catalysed by alpha-amylase: DPH57_05035, DPH57_25615.
  Maltose => D-Glucose. Maltose + H2O <=> 2 D-Glucose (R00028, EC 3.2.1.20). Catalysed by alpha-glucosidase: DPH57_03055, DPH57_18510, DPH57_25635.
  Maltodextrin => Maltose. Maltodextrin + H2O <=> Maltose (R11262, EC 3.2.1.1). Catalysed by alpha-amylase: DPH57_05035, DPH57_25615.
  Sucrose => D-Glucose + D-Fructose. Sucrose + H2O <=> D-Fructose + D-Glucose (R00801, EC 3.2.1.20). Catalysed by alpha-glucosidase: DPH57_03055, DPH57_18510, DPH57_25635.
  D-Fructose => D-Fructose 6-phosphate. ATP + D-Fructose <=> ADP + D-Fructose 6-phosphate (R00760, EC 2.7.1.4). Catalysed by fructokinase: DPH57_01245, DPH57_01475, DPH57_18395.
  Sucrose => D-Fructose + Amylose. Sucrose + Amylose <=> D-Fructose + Amylose (R01823, EC 2.4.1.4). Catalysed by amylosucrase: DPH57_14630.
  beta-D-Glucoside => D-Glucose. beta-D-Glucoside + H2O <=> D-Glucose + ROH (R03527, EC 3.2.1.21). Catalysed by beta-glucosidase: DPH57_02900, DPH57_12575, DPH57_18280; beta-glucosidase: DPH57_07515, DPH57_18285, DPH57_25815.
